Muricauda_eckloniae (AuReMe/HoloInteract): purine deoxyribonucleosides salvage
Organism: an organism or community that the file does not name
4 reactions and 2 genes.
The model file names no subsystems; reactions are grouped by the subsystem or pathway that their identifiers have in BiGG, VMH, KEGG or MetaCyc, so a group may be only a fragment of its pathway.

1. ATP:nucleoside-diphosphate phosphatransferase (DADPKIN-RXN)
   ATP + dADP => ADP + dATP  (cytosol)
   Genes: BSI__Clin_U_DA1__k141_137024_216

2. ATP:nucleoside-diphosphate phosphatransferase (DGDPKIN-RXN)
   ATP + dGDP => ADP + dGTP  (cytosol)
   Genes: BSI__Clin_U_DA1__k141_137024_216

3. deoxynucleoside kinase (DEOXYGUANOSINE-KINASE-RXN)
   2'-deoxyguanosine + ATP => H+ + dGMP + ADP  (cytosol)
   Genes: BSI__Clin_U_DA1__k141_119494_177

4. deoxynucleoside kinase (DEOXYADENOSINE-KINASE-RXN)
   2'-deoxyadenosine + ATP => H+ + dAMP + ADP  (cytosol)
   Genes: BSI__Clin_U_DA1__k141_119494_177